BiGGr 562_28692: Arginine and proline metabolism
Organism: Escherichia coli (genome 562.28692)
38 reactions and 39 genes.
The model file names no subsystems; reactions are grouped by the subsystem or pathway that their identifiers have in BiGG, VMH, KEGG or MetaCyc, so a group may be only a fragment of its pathway.

1. acetylornithine deacetylase (ACODA), EC 3.5.1.14, 3.5.1.16
   N(2)-acetyl-L-ornithine + water → acetate + L-ornithinium(1+)  (cytosol)
   Genes: AADPMOIP_04924

2. ornithine carbamoyltransferase (OCBT2i)
   carbamoyl phosphate(2-) + L-ornithinium(1+) ⇌ L-citrulline + hydron + hydrogenphosphate  (cytosol)
   Genes: AADPMOIP_04541 or AADPMOIP_04541

3. argininosuccinate synthase (ARGSS), EC 6.3.4.5
   L-aspartate(1-) + ATP(4-) + L-citrulline → adenosine 5'-monophosphate(2-) + (N(omega)-L-arginino)succinate(1-) + hydron + diphosphate(3-)  (cytosol)
   Genes: AADPMOIP_00268

4. argininosuccinate lyase (ARGSL), EC 4.3.2.1
   (N(omega)-L-arginino)succinate(1-) ⇌ L-argininium(1+) + fumarate(2-)  (cytosol)
   Genes: AADPMOIP_04921

5. arginine decarboxylase (ARGDC), EC 4.1.1.19
   L-argininium(1+) + hydron → agmatinium(2+) + carbon dioxide  (cytosol)
   Genes: AADPMOIP_04751

6. agmatinase (AGMT), EC 3.5.3.11
   agmatinium(2+) + water → 1,4-butanediammonium + carbamimidic acid  (cytosol)
   Genes: AADPMOIP_00638

7. Putrescine Transaminase (PTRCTA), EC 2.6.1.29, 2.6.1.82
   2-oxoglutarate(2-) + 1,4-butanediammonium → 4-ammoniobutanal + L-glutamate(1-)  (cytosol)
   Genes: AADPMOIP_00368

8. Aminobutyraldehyde dehydrogenase (ABUTD), EC 1.2.1.-, 1.2.1.19, 1.2.1.3
   4-ammoniobutanal + water + NAD(1-) → gamma-aminobutyric acid + 2 hydron + NADH(2-)  (cytosol)
   Genes: AADPMOIP_02484

9. 4-aminobutyrate transaminase (ABTA), EC 2.6.1.19
   gamma-aminobutyric acid + 2-oxoglutarate(2-) → L-glutamate(1-) + 4-oxobutanoate  (cytosol)
   Genes: AADPMOIP_00964 or AADPMOIP_02646

10. acetylornithine transaminase (ACOTA), EC 2.6.1.11
   N(2)-acetyl-L-ornithine + 2-oxoglutarate(2-) ⇌ 2-acetamido-5-oxopentanoate + L-glutamate(1-)  (cytosol)
   Genes: AADPMOIP_02090 or AADPMOIP_00100 or AADPMOIP_00964 or AADPMOIP_02646

11. N-acetyl-g-glutamyl-phosphate reductase (AGPR), EC 1.2.1.38
   2-acetamido-5-oxopentanoate + NADP(3-) + hydrogenphosphate ⇌ N-acetyl-L-gamma-glutamyl phosphate(3-) + hydron + NADPH(4-)  (cytosol)
   Genes: AADPMOIP_04923

12. glutamate-5-semialdehyde dehydrogenase (G5SD), EC 1.2.1.41
   L-gamma-glutamyl phosphate(2-) + hydron + NADPH(4-) → L-glutamic 5-semialdehyde zwitterion + NADP(3-) + hydrogenphosphate  (cytosol)
   Genes: AADPMOIP_04134

13. L-glutamate 5-semialdehyde dehydratase (spontaneous) (G5SADs)
   L-glutamic 5-semialdehyde zwitterion → (S)-1-pyrroline-5-carboxylate + water + hydron  (cytosol)
   Genes: none (spontaneous)

14. adenosylmethionine decarboxylase (ADMDC), EC 4.1.1.50
   (S)-S-adenosyl-L-methionine + hydron → S-adenosylmethioninaminium + carbon dioxide  (cytosol)
   Genes: AADPMOIP_04282

15. spermidine synthase (SPMS), EC 2.5.1.16
   S-adenosylmethioninaminium + 1,4-butanediammonium → 5'-S-methyl-5'-thioadenosine + hydron + spermidine(3+)  (cytosol)
   Genes: AADPMOIP_04281

16. methylthioadenosine nucleosidase (MTAN), EC 3.2.2.16, 3.2.2.9
   5'-S-methyl-5'-thioadenosine + water → S-methyl-5-thio-D-ribofuranose + adenine  (cytosol)
   Genes: AADPMOIP_04243

17. pyrroline-5-carboxylate reductase (P5CR), EC 1.5.1.2
   (S)-1-pyrroline-5-carboxylate + 2 hydron + NADPH(4-) → NADP(3-) + L-proline  (cytosol)
   Genes: AADPMOIP_04034

18. succinate-semialdehyde dehydrogenase (NADP) (SSALy), EC 1.2.1.16, 1.2.1.79
   water + NADP(3-) + 4-oxobutanoate → 2 hydron + NADPH(4-) + succinate(2-)  (cytosol)
   Genes: AADPMOIP_02397 or AADPMOIP_00965

19. Succinylarginine dihydrolase (SADH), EC 3.5.3.23
   2 water + 2 hydron + N(2)-(3-carboxylatopropionyl)-L-arginine(1-) → carbon dioxide + 2 ammonium + N(2)-succinyl-L-ornithinate(1-)  (cytosol)
   Genes: AADPMOIP_02093

20. Succinylornithine transaminase (SOTA), EC 2.6.1.81
   2-oxoglutarate(2-) + N(2)-succinyl-L-ornithinate(1-) → L-glutamate(1-) + N-succinyl-L-glutamic 5-semialdehyde(2-)  (cytosol)
   Genes: AADPMOIP_02090

21. glutamate 5-kinase (GLU5K), EC 2.7.2.11
   ATP(4-) + L-glutamate(1-) → ADP(3-) + L-gamma-glutamyl phosphate(2-)  (cytosol)
   Genes: AADPMOIP_04135

22. N-acetylglutamate synthase (ACGS), EC 2.3.1.1
   acetyl-CoA(4-) + L-glutamate(1-) → N-acetyl-L-glutamate(2-) + coenzyme A(4-) + hydron  (cytosol)
   Genes: AADPMOIP_00776

23. acetylglutamate kinase (ACGK), EC 2.7.2.8
   N-acetyl-L-glutamate(2-) + ATP(4-) → N-acetyl-L-gamma-glutamyl phosphate(3-) + ADP(3-)  (cytosol)
   Genes: AADPMOIP_04922

24. Ornithine Decarboxylase (ORNDC), EC 4.1.1.17
   hydron + L-ornithinium(1+) → carbon dioxide + 1,4-butanediammonium  (cytosol)
   Genes: AADPMOIP_00609 or AADPMOIP_03704

25. Succinylglutamic semialdehyde dehydrogenase (SGSAD), EC 1.2.1.71
   water + NAD(1-) + N-succinyl-L-glutamic 5-semialdehyde(2-) → 2 hydron + NADH(2-) + N-(3-carboxylatopropanoyl)-L-glutamate(3-)  (cytosol)
   Genes: AADPMOIP_02092

26. Succinylglutamate desuccinylase (SGDS), EC 3.5.1.96
   water + N-(3-carboxylatopropanoyl)-L-glutamate(3-) → L-glutamate(1-) + succinate(2-)  (cytosol)
   Genes: AADPMOIP_02094

27. Proline dehydrogenase (q8) (PROD3)
   L-proline + ubiquinone-8 → (S)-1-pyrroline-5-carboxylate + hydron + ubiquinol-8  (cytosol)
   Genes: AADPMOIP_03085

28. 1-pyrroline-5-carboxylate dehydrogenase (P5CD), EC 1.2.1.88, 1.5.1.12
   (S)-1-pyrroline-5-carboxylate + 2 water + NAD(1-) → L-glutamate(1-) + hydron + NADH(2-)  (cytosol)
   Genes: AADPMOIP_03085

29. Glutathionylspermidine synthetase (GSPMDS), EC 6.3.1.8, 6.3.1.9
   ATP(4-) + glutathionate(1-) + spermidine(3+) → ADP(3-) + glutathionylspermidinium(2+) + hydron + hydrogenphosphate  (cytosol)
   Genes: AADPMOIP_00445

30. Glutathionylspermidine amidase (GSPMDA), EC 3.5.1.-, 3.5.1.78
   glutathionylspermidinium(2+) + water → glutathionate(1-) + spermidine(3+)  (cytosol)
   Genes: AADPMOIP_00445

31. Spermidine acetyltransferase (SPMDAT1), EC 2.3.1.57
   acetyl-CoA(4-) + spermidine(3+) → N(1)-acetylspermidinium(2+) + coenzyme A(4-) + hydron  (cytosol)
   Genes: AADPMOIP_02287

32. Spermidine acetyltransferase (N8) (SPMDAT2), EC 2.3.1.57, 2.6.1.29
   acetyl-CoA(4-) + spermidine(3+) → coenzyme A(4-) + hydron + N(8)-acetylspermidinium(2+)  (cytosol)
   Genes: AADPMOIP_02287

33. aminopropylcadaverine synthase (APCS), EC 2.5.1, 2.5.1.16
   cadaverine(2+) + S-adenosylmethioninaminium → 5'-S-methyl-5'-thioadenosine + hydron + aminopropylcadaverine(3+)  (cytosol)
   Genes: AADPMOIP_04281

34. succinate-semialdehyde dehydrogenase (NAD) (SSALx), EC 1.2.1.16, 1.2.1.24
   water + NAD(1-) + 4-oxobutanoate → 2 hydron + NADH(2-) + succinate(2-)  (cytosol)
   Genes: AADPMOIP_02397

35. Arginine succinyltransferase (AST), EC 2.3.1.109
   L-argininium(1+) + succinyl-CoA(5-) → coenzyme A(4-) + hydron + N(2)-(3-carboxylatopropionyl)-L-arginine(1-)  (cytosol)
   Genes: AADPMOIP_02091

36. carbamoyl-phosphate synthase (glutamine-hydrolysing) (CBPS), EC 6.3.5.5
   2 ATP(4-) + L-glutamine + water + hydrogencarbonate → 2 ADP(3-) + carbamoyl phosphate(2-) + L-glutamate(1-) + 2 hydron + hydrogenphosphate  (cytosol)
   Genes: AADPMOIP_04366 and AADPMOIP_04365

37. arginine decarboxylase (ARGDCpp), EC 4.1.1.19
   L-argininium(1+) + hydron → agmatinium(2+) + carbon dioxide  (periplasm)
   Genes: AADPMOIP_00637

38. aminopeptidase (pro-gly) (AMPTASEPG)
   water + L-prolinylglycine zwitterion → glycine + L-proline  (cytosol)
   Genes: AADPMOIP_01143 or AADPMOIP_03375 or AADPMOIP_04535 or AADPMOIP_04140